135 (SBRG/bigg_models): Membrane Lipid Metabolism
Organism: an organism or community that the file does not name
52 reactions and 14 genes.

reaction | equation | compartment | EC | gene rule | PMID
Acyl-CoA dehydrogenase (butanoyl-CoA) | FAD + Butanoyl-CoA ⇌ FADH2 + Crotonoyl-CoA | cytosol | 1.3.3.6, 1.3.8.1, 1.3.8.7 | ECIAI1_0261 | -
3-hydroxyacyl-CoA dehydratase (3-hydroxybutanoyl-CoA) | (S)-3-Hydroxybutanoyl-CoA ⇌ Crotonoyl-CoA + H2O | cytosol | 4.2.1.150, 4.2.1.17, 4.2.1.55 | ECIAI1_4039 or ECIAI1_2418 | -
Acyl-CoA dehydrogenase (hexanoyl-CoA) | Hexanoyl-CoA (n-C6:0CoA) + FAD ⇌ FADH2 + trans-Hex-2-enoyl-CoA | cytosol | 1.3.99.3 | ECIAI1_0261 | -
3-hydroxyacyl-CoA dehydratase (3-hydroxyhexanoyl-CoA) | (S)-3-Hydroxyhexanoyl-CoA ⇌ H2O + trans-Hex-2-enoyl-CoA | cytosol | 4.2.1.17, 4.2.1.74 | ECIAI1_4039 or ECIAI1_2418 | -
Acyl-CoA dehydrogenase (octanoyl-CoA) | Octanoyl-CoA (n-C8:0CoA) + FAD ⇌ FADH2 + trans-Oct-2-enoyl-CoA | cytosol | 1.3.3.6, 1.3.8.7, 1.3.8.8 | ECIAI1_0261 | -
3-hydroxyacyl-CoA dehydratase (3-hydroxyoctanoyl-CoA) | (S)-3-Hydroxyoctanoyl-CoA ⇌ trans-Oct-2-enoyl-CoA + H2O | cytosol | 4.2.1.17, 4.2.1.74 | ECIAI1_4039 or ECIAI1_2418 | -
Acyl-CoA dehydrogenase (decanoyl-CoA) | FAD + Decanoyl-CoA (n-C10:0CoA) ⇌ trans-Dec-2-enoyl-CoA + FADH2 | cytosol | 1.3.99.3 | ECIAI1_0261 | -
3-hydroxyacyl-CoA dehydratase (3-hydroxydecanoyl-CoA) | (S)-3-Hydroxydecanoyl-CoA ⇌ trans-Dec-2-enoyl-CoA + H2O | cytosol | 4.2.1.17, 4.2.1.74 | ECIAI1_4039 or ECIAI1_2418 | -
Acyl-CoA dehydrogenase (dodecanoyl-CoA) | Dodecanoyl-CoA (n-C12:0CoA) + FAD ⇌ FADH2 + trans-Dodec-2-enoyl-CoA | cytosol | 1.3.3.6, 1.3.8.7, 1.3.8.8 | ECIAI1_0261 | -
3-hydroxyacyl-CoA dehydratase (3-hydroxydodecanoyl-CoA) | (S)-3-Hydroxydodecanoyl-CoA ⇌ trans-Dodec-2-enoyl-CoA + H2O | cytosol | 4.2.1.17, 4.2.1.74 | ECIAI1_4039 or ECIAI1_2418 | -
Acyl-CoA dehydrogenase (tetradecanoyl-CoA) | Tetradecanoyl-CoA (n-C14:0CoA) + FAD ⇌ FADH2 + trans-Tetradec-2-enoyl-CoA | cytosol | 1.3.3.6, 1.3.8.7, 1.3.8.8 | ECIAI1_0261 | -
3-cis-2-trans-enoyl-CoA isomerase | Tetradecenoyl-CoA (n-C14:1CoA) ⇌ trans-Tetradec-2-enoyl-CoA | cytosol | 5.3.3.8 | ECIAI1_4039 | -
3-hydroxyacyl-CoA dehydratase (3-hydroxytetradecanoyl-CoA) | (S)-3-Hydroxytetradecanoyl-CoA ⇌ trans-Tetradec-2-enoyl-CoA + H2O | cytosol | 4.2.1.17, 4.2.1.74 | ECIAI1_4039 or ECIAI1_2418 | -
Acyl-CoA dehydrogenase (octadecanoyl-CoA) | FAD + Stearoyl-CoA (n-C18:0CoA) ⇌ trans-Octadec-2-enoyl-CoA + FADH2 | cytosol | - | ECIAI1_0261 | -
3-cis-2-trans-enoyl-CoA isomerase | Octadecenoyl-CoA (n-C18:1CoA) ⇌ trans-Octadec-2-enoyl-CoA | cytosol | 5.3.3.8 | ECIAI1_4039 | -
3-hydroxyacyl-CoA dehydratase (3-hydroxyoctadecanoyl-CoA) | (S)-3-Hydroxyoctadecanoyl-CoA ⇌ H2O + trans-Octadec-2-enoyl-CoA | cytosol | 4.2.1.134, 4.2.1.17 | ECIAI1_4039 or ECIAI1_2418 | -
3-cis-2-trans-enoyl-CoA isomerase | Hexadecenoyl-CoA (n-C16:1CoA) ⇌ trans-Hexadec-2-enoyl-CoA | cytosol | 5.3.3.8 | ECIAI1_4039 | -
Acyl-CoA dehydrogenase (hexadecanoyl-CoA) | FAD + Palmitoyl-CoA (n-C16:0CoA) ⇌ trans-Hexadec-2-enoyl-CoA + FADH2 | cytosol | 1.3.3.6, 1.3.8.7, 1.3.8.8 | ECIAI1_0261 | -
3-hydroxyacyl-CoA dehydratase (3-hydroxyhexadecanoyl-CoA) | (S)-3-Hydroxyhexadecanoyl-CoA ⇌ H2O + trans-Hexadec-2-enoyl-CoA | cytosol | 4.2.1.17, 4.2.1.74 | ECIAI1_4039 or ECIAI1_2418 | -
HDCOAI | Hexadecenoyl-CoA (n-C16:1CoA) → trans-Hexadec-2-enoyl-CoA | cytosol | - | ECIAI1_4039 | -
ODECOAI | Octadecenoyl-CoA (n-C18:1CoA) → trans-Octadec-2-enoyl-CoA | cytosol | - | ECIAI1_4039 | -
TDECOAI | Tetradecenoyl-CoA (n-C14:1CoA) → trans-Tetradec-2-enoyl-CoA | cytosol | - | ECIAI1_4039 | -
Acetyl-CoA C-acetyltransferase | 2 Acetyl-CoA ⇌ CoA + Acetoacetyl-CoA | cytosol | 2.3.1.9 | ECIAI1_2419 or ECIAI1_4038 | -
3-hydroxyacyl-CoA dehydrogenase (acetoacetyl-CoA) | H+ + Acetoacetyl-CoA + NADH ⇌ NAD+ + (S)-3-Hydroxybutanoyl-CoA | cytosol | 1.1.1.35 | ECIAI1_4039 or ECIAI1_2418 | -
3-hydroxyacyl-CoA dehydrogenase (acetoacetyl-CoA) | NAD+ + (S)-3-Hydroxybutanoyl-CoA → H+ + NADH + Acetoacetyl-CoA | cytosol | 1.1.1.35 | ECIAI1_4039 or ECIAI1_2418 | -
Acetyl-CoA C-acyltransferase (butanoyl-CoA) (r) | Butanoyl-CoA + Acetyl-CoA ⇌ CoA + 3-Oxohexanoyl-CoA | cytosol | 2.3.1.16, 2.3.1.9 | ECIAI1_2419 or ECIAI1_4038 | -
3-hydroxyacyl-CoA dehydrogenase (3-oxohexanoyl-CoA) | 3-Oxohexanoyl-CoA + H+ + NADH ⇌ NAD+ + (S)-3-Hydroxyhexanoyl-CoA | cytosol | 1.1.1.211, 1.1.1.35 | ECIAI1_4039 or ECIAI1_2418 | -
3-hydroxyacyl-CoA dehydrogenase (3-oxohexanoyl-CoA) | NAD+ + (S)-3-Hydroxyhexanoyl-CoA → H+ + 3-Oxohexanoyl-CoA + NADH | cytosol | 1.1.1.211, 1.1.1.35 | ECIAI1_4039 or ECIAI1_2418 | -
Acetyl-CoA C-acyltransferase (hexanoyl-CoA) (r) | Hexanoyl-CoA (n-C6:0CoA) + Acetyl-CoA ⇌ CoA + 3-Oxooctanoyl-CoA | cytosol | 2.3.1.9 | ECIAI1_2419 or ECIAI1_4038 | -
3-hydroxyacyl-CoA dehydrogenase (3-oxooctanoyl-CoA) | 3-Oxooctanoyl-CoA + H+ + NADH ⇌ NAD+ + (S)-3-Hydroxyoctanoyl-CoA | cytosol | 1.1.1.211, 1.1.1.35 | ECIAI1_4039 or ECIAI1_2418 | -
3-hydroxyacyl-CoA dehydrogenase (3-oxooctanoyl-CoA) | NAD+ + (S)-3-Hydroxyoctanoyl-CoA → 3-Oxooctanoyl-CoA + H+ + NADH | cytosol | 1.1.1.211, 1.1.1.35 | ECIAI1_2418 or ECIAI1_4039 | -
Acetyl-CoA C-acyltransferase (octanoyl-CoA) (r) | Octanoyl-CoA (n-C8:0CoA) + Acetyl-CoA ⇌ 3-Oxodecanoyl-CoA + CoA | cytosol | 2.3.1.16, 2.3.1.9 | ECIAI1_2419 or ECIAI1_4038 | -
3-hydroxyacyl-CoA dehydrogenase (3-oxodecanoyl-CoA) | 3-Oxodecanoyl-CoA + H+ + NADH ⇌ NAD+ + (S)-3-Hydroxydecanoyl-CoA | cytosol | 1.1.1.211, 1.1.1.35 | ECIAI1_4039 or ECIAI1_2418 | -
3-hydroxyacyl-CoA dehydrogenase (3-oxodecanoyl-CoA) | NAD+ + (S)-3-Hydroxydecanoyl-CoA → 3-Oxodecanoyl-CoA + H+ + NADH | cytosol | 1.1.1.211, 1.1.1.35 | ECIAI1_4039 or ECIAI1_2418 | -
Acetyl-CoA C-acyltransferase (decanoyl-CoA) (r) | Acetyl-CoA + Decanoyl-CoA (n-C10:0CoA) ⇌ 3-Oxododecanoyl-CoA + CoA | cytosol | 2.3.1.9 | ECIAI1_2419 or ECIAI1_4038 | -
3-hydroxyacyl-CoA dehydrogenase (3-oxododecanoyl-CoA) | 3-Oxododecanoyl-CoA + H+ + NADH ⇌ NAD+ + (S)-3-Hydroxydodecanoyl-CoA | cytosol | 1.1.1.211, 1.1.1.35 | ECIAI1_4039 or ECIAI1_2418 | -
3-hydroxyacyl-CoA dehydrogenase (3-oxododecanoyl-CoA) | NAD+ + (S)-3-Hydroxydodecanoyl-CoA → 3-Oxododecanoyl-CoA + H+ + NADH | cytosol | 1.1.1.211, 1.1.1.35 | ECIAI1_4039 or ECIAI1_2418 | -
Acetyl-CoA C-acyltransferase (dodecanoyl-CoA) (r) | Dodecanoyl-CoA (n-C12:0CoA) + Acetyl-CoA ⇌ CoA + 3-Oxotetradecanoyl-CoA | cytosol | 2.3.1.16, 2.3.1.9 | ECIAI1_2419 or ECIAI1_4038 | -
3-hydroxyacyl-CoA dehydrogenase (3-oxotetradecanoyl-CoA) | H+ + 3-Oxotetradecanoyl-CoA + NADH ⇌ NAD+ + (S)-3-Hydroxytetradecanoyl-CoA | cytosol | 1.1.1.211, 1.1.1.35 | ECIAI1_4039 or ECIAI1_2418 | -
3-hydroxyacyl-CoA dehydrogenase (3-oxotetradecanoyl-CoA) | NAD+ + (S)-3-Hydroxytetradecanoyl-CoA → H+ + 3-Oxotetradecanoyl-CoA + NADH | cytosol | 1.1.1.211, 1.1.1.35 | ECIAI1_4039 or ECIAI1_2418 | -
Acetyl-CoA C-acyltransferase (tetradecanoyl-CoA) (r) | Tetradecanoyl-CoA (n-C14:0CoA) + Acetyl-CoA ⇌ 3-Oxohexadecanoyl-CoA + CoA | cytosol | 2.3.1.155, 2.3.1.16, 2.3.1.9 | ECIAI1_2419 or ECIAI1_4038 | -
3-hydroxyacyl-CoA dehydrogenase (3-oxohexadecanoyl-CoA) | H+ + 3-Oxohexadecanoyl-CoA + NADH ⇌ NAD+ + (S)-3-Hydroxyhexadecanoyl-CoA | cytosol | 1.1.1.211, 1.1.1.35 | ECIAI1_4039 or ECIAI1_2418 | -
3-hydroxyacyl-CoA dehydrogenase (3-oxohexadecanoyl-CoA) | NAD+ + (S)-3-Hydroxyhexadecanoyl-CoA → H+ + 3-Oxohexadecanoyl-CoA + NADH | cytosol | 1.1.1.211, 1.1.1.35 | ECIAI1_4039 or ECIAI1_2418 | -
Acetyl-CoA acyltransferase (hexadecanoyl-CoA), (r) | 3-Oxooctadecanoyl-CoA + CoA ⇌ Palmitoyl-CoA (n-C16:0CoA) + Acetyl-CoA | cytosol | - | ECIAI1_2419 or ECIAI1_4038 | -
Acetyl-CoA carboxylase | Bicarbonate + Acetyl-CoA + ATP → Malonyl-CoA + H+ + ADP + Phosphate | cytosol | 6.4.1.2 | ECIAI1_0185 and ECIAI1_2393 and ECIAI1_3398 and ECIAI1_3399 | -
Malonyl-CoA-ACP transacylase | Malonyl-CoA + acyl carrier protein ⇌ Malonyl-[acyl-carrier protein] + CoA | cytosol | 2.3.1.-, 2.3.1.0, 2.3.1.39 | ECIAI1_1129 and ECIAI1_1127 | -
Beta-ketoacyl-ACP synthase | Acetyl-ACP + H+ + Malonyl-[acyl-carrier protein] → CO2 + Acetoacetyl-ACP + acyl carrier protein | cytosol | 2.3.1.-, 2.3.1.179, 2.3.1.180 | ECIAI1_2400 or ECIAI1_1130 | -
Acetyl-CoA ACP transacylase | acyl carrier protein + Acetyl-CoA ⇌ CoA + Acetyl-ACP | cytosol | 2.3.1.-, 2.3.1.179, 2.3.1.180 | ECIAI1_1129 and ECIAI1_1126 | -
Beta-ketoacyl-ACP synthase (2) | H+ + Acetyl-CoA + Malonyl-[acyl-carrier protein] → CoA + Acetoacetyl-ACP + CO2 | cytosol | 2.3.1.180 | ECIAI1_1126 | -
Malonyl-ACP decarboxylase | H+ + Malonyl-[acyl-carrier protein] → CO2 + Acetyl-ACP | cytosol | 2.3.1, 4.1.1.87 | ECIAI1_2400 | -
3-hydroxyacyl-CoA dehydrogenase (3-oxooctadecanoyl-CoA), peroxisomal | 3-Oxooctadecanoyl-CoA + H+ + NADH ⇌ NAD+ + (S)-3-Hydroxyoctadecanoyl-CoA | cytosol | 1.1.1.35 | ECIAI1_4039 or ECIAI1_2418 | -
3-hydroxyacyl-CoA dehydrogenase (3-oxooctadecanoyl-CoA) | NAD+ + (S)-3-Hydroxyoctadecanoyl-CoA → 3-Oxooctadecanoyl-CoA + H+ + NADH | cytosol | 1.1.1.35 | ECIAI1_4039 or ECIAI1_2418 | -